Cardiolipin Biosynthesis CL(12:0/16:1(9Z)/18:0/22:0) (PW007449)

Organism: Saccharomyces cerevisiae S288C
Source: YMDB

Reactions of these enzymes among the pathway's metabolites
1. PA(12:0/16:1(9Z)) + Hydrogen Ion + Cytidine triphosphate => Pyrophosphate + CDP-DG(12:0/16:1(9Z)); enzyme: Phosphatidate cytidylyltransferase (CDS1), Phosphatidate cytidylyltransferase, mitochondrial (TAM41)
2. CDP-DG(12:0/16:1(9Z)) + Glycerol 3-phosphate => PGP(16:0/16:0) + Hydrogen Ion + Cytidine monophosphate; enzyme: CDP-diacylglycerol--glycerol-3-phosphate 3-phosphatidyltransferase (PGS1)
3. PGP(16:0/16:0) + water => phosphate + PG(16:0/16:0); enzyme: Phosphatidylglycerophosphatase GEP4, mitochondrial (GEP4)
4. PG(16:0/16:0) + CDP-DG(18:0/22:0) => Cytidine monophosphate + Hydrogen Ion + CL(12:0/16:1(9Z)/18:0/22:0); enzyme: Cardiolipin synthase (CRD1)
5. CL(12:0/16:1(9Z)/18:0/22:0) => 1-MLCL(0:0/12:0/16:1(9Z)/18:0); enzyme: Cld1p (N1P9W4)
6. 2-MLCL(12:0/16:1(9Z)/18:0/0:0) => CL(12:0/16:1(9Z)/18:0/22:0); enzyme: Taz1p (N1NWI7)

Proteins
Probable 1-acyl-sn-glycerol-3-phosphate acyltransferase (SLC1, YDL052C, P33333); Glycerol-3-phosphate O-acyltransferase 1 (GPT1, YBL011W, P32784); Glycerol-3-phosphate O-acyltransferase 2 (GPT2, YKR067W, P36148); Lysophospholipid acyltransferase (ALE1, YOR175C, Q08548); CDP-diacylglycerol--glycerol-3-phosphate 3-phosphatidyltransferase (PGS1, YCL004W, P25578); Phosphatidate cytidylyltransferase (CDS1, YBR029C, P38221); Cardiolipin synthase (CRD1, YDL142C, Q07560); Lipase 5 (TGL5, YOR081C, Q12043); Lipase 4 (TGL4, YKR089C, P36165); Phosphatidylglycerophosphatase GEP4, mitochondrial (GEP4, YHR100C, P38812); Taz1p (N1NWI7); Cld1p (N1P9W4); Mitochondrial distribution and morphology protein 35 (MDM35, YKL053C-A, O60200); Mitochondrial distribution and morphology protein 10 (MDM10, YAL010C, P18409); Maintenance of mitochondrial morphology protein 1 (MMM1, YLL006W, P41800); Mitochondrial distribution and morphology protein 34 (MDM34, YGL219C, P53083); Phosphatidate cytidylyltransferase, mitochondrial (TAM41, YGR046W, P53230); Protein UPS1, mitochondrial (UPS1, YLR193C, Q05776); Lysophosphatidic acid:oleoyl-CoA acyltransferase 1 (LOA1, YPR139C, Q06508); Mitochondrial distribution and morphology protein 12 (MDM12, YOL009C, Q92328)

Metabolites
Coenzyme A; Glycerol 3-phosphate; Pyrophosphate; LPA(16:0/0:0); Cytidine triphosphate; Palmityl-CoA; Dihydroxyacetone phosphate; Cytidine monophosphate; NADPH; NADP; hexadec-2-enoyl-CoA; palmitoyl-CoA; hydron; water; phosphate; PA(12:0/16:1(9Z)); PA(16:0/16:1(9Z)); CL(12:0/16:1(9Z)/18:0/22:0); 1-MLCL(0:0/12:0/16:1(9Z)/18:0); 2-MLCL(12:0/16:1(9Z)/18:0/0:0); CDP-DG(12:0/16:1(9Z)); CDP-DG(18:0/22:0); PGP(16:0/16:0); PG(16:0/16:0); Glycerone phosphate